AUG15_reduced_model_CF_ZeLa_P6_Bio144 (LewisLabUCSD/iCHO3K): FATTY ACID METABOLISM (part 6 of 8)
Organism: an organism or community that the file does not name
1197 reactions and 124 genes.

771. acetyl-CoA C-acyltransferase (n-C20:0)
   coenzyme a + 3-oxoicosanoyl-coa(4-) -> acetyl-coa + stearoyl-coa (n-c18:0coa)  (peroxisome)
   Genes: LOC100754813 or LOC100753943

772. acyl-CoA oxidase (n-C18:0)
   o2 + stearoyl-coa (n-c18:0coa) -> hydrogen peroxide + trans-octadec-2-enoyl-coa  (peroxisome)
   Genes: Acox1

773. peroxisomal acyl-CoA thioesterase (C18:12)
   h2o + trans-octadec-2-enoyl-coa -> proton + coenzyme a + elaidate  (peroxisome)
   Genes: Them5 or LOC100773433

774. fatty-acid--CoA ligase (n-C18:13)
   coenzyme a + atp c10h12n5o13p3 + elaidate -> diphosphate + amp c10h12n5o7p + trans-octadec-2-enoyl-coa  (peroxisome)
   Genes: Acsl1 or Acsl3 or Acsl4 or Acsl5 or Acsl6 or Acsbg1 or Acsbg2 or LOC100773414

775. 3-hydroxyacyl-CoA dehydratase (n-C18:0)
   h2o + trans-octadec-2-enoyl-coa <-> 3-hydroxyoctadecanoyl-coa(4-)  (peroxisome)
   Genes: Hsd17b4 or Ehhadh

776. 3-hydroxyacyl-CoA dehydrogenase (n-C18:0)
   nicotinamide adenine dinucleotide + 3-hydroxyoctadecanoyl-coa(4-) -> proton + nicotinamide adenine dinucleotide - reduced + 3-oxooctadecanoyl-coa(4-)  (peroxisome)
   Genes: Hsd17b4 or Ehhadh

777. acetyl-CoA C-acyltransferase (n-C18:0)
   coenzyme a + 3-oxooctadecanoyl-coa(4-) -> acetyl-coa + palmitoyl-coa (n-c16:0coa)  (peroxisome)
   Genes: LOC100754813 or LOC100753943

778. acyl-CoA oxidase (n-C16:0)
   o2 + palmitoyl-coa (n-c16:0coa) -> hydrogen peroxide + trans-hexadec-2-enoyl-coa  (peroxisome)
   Genes: Acox1

779. 3-hydroxyacyl-CoA dehydratase (n-C16:0)
   h2o + trans-hexadec-2-enoyl-coa <-> (s)-3-hydroxyhexadecanoyl-coa  (peroxisome)
   Genes: Ehhadh

780. 3-hydroxyacyl-CoA dehydrogenase (n-C16:0)
   nicotinamide adenine dinucleotide + (s)-3-hydroxyhexadecanoyl-coa -> proton + nicotinamide adenine dinucleotide - reduced + 3-oxohexadecanoyl-coa  (peroxisome)
   Genes: Hsd17b4 or Ehhadh

781. acetyl-CoA C-acyltransferase (n-C16:0), EC 2.3.1.155, 2.3.1.16, 2.3.1.9
   coenzyme a + 3-oxohexadecanoyl-coa -> acetyl-coa + tetradecanoyl-coa (n-c14:0coa)  (peroxisome)
   Genes: LOC100754813 or LOC100753943

782. acyl-CoA oxidase (n-C14:0)
   o2 + tetradecanoyl-coa (n-c14:0coa) -> hydrogen peroxide + (2e)-tetradecenoyl coenzyme a  (peroxisome)
   Genes: Acox3 or Acox1

783. 3-hydroxyacyl-CoA dehydratase (n-C14:0)
   h2o + (2e)-tetradecenoyl coenzyme a <-> (s)-3-hydroxytetradecanoyl-coa  (peroxisome)
   Genes: Hsd17b4 or Ehhadh

784. 3-hydroxyacyl-CoA dehydrogenase (n-C14:0)
   nicotinamide adenine dinucleotide + (s)-3-hydroxytetradecanoyl-coa -> proton + nicotinamide adenine dinucleotide - reduced + 3-oxotetradecanoyl-coa  (peroxisome)
   Genes: Hsd17b4 or Ehhadh

785. acetyl-CoA C-acyltransferase (n-C14:0), EC 2.3.1.16, 2.3.1.9
   coenzyme a + 3-oxotetradecanoyl-coa -> acetyl-coa + dodecanoyl-coa (n-c12:0coa)  (peroxisome)
   Genes: LOC100754813 or LOC100753943

786. acyl-CoA oxidase (n-C12:0)
   o2 + dodecanoyl-coa (n-c12:0coa) -> hydrogen peroxide + trans-dodec-2-enoyl-coa  (peroxisome)
   Genes: Acox3 or Acox1

787. 3-hydroxyacyl-CoA dehydratase (n-C12:0)
   h2o + trans-dodec-2-enoyl-coa <-> (s)-3-hydroxydodecanoyl-coa  (peroxisome)
   Genes: Ehhadh

788. 3-hydroxyacyl-CoA dehydrogenase (n-C12:0)
   nicotinamide adenine dinucleotide + (s)-3-hydroxydodecanoyl-coa -> proton + nicotinamide adenine dinucleotide - reduced + 3-oxododecanoyl-coa  (peroxisome)
   Genes: Hsd17b4 or Ehhadh

789. acetyl-CoA C-acyltransferase (n-C12:0), EC 2.3.1.9
   coenzyme a + 3-oxododecanoyl-coa -> acetyl-coa + decanoyl-coa (n-c10:0coa)  (peroxisome)
   Genes: LOC100754813 or LOC100753943

790. peroxisomal acyl-CoA thioesterase (C10:0)
   h2o + decanoyl-coa (n-c10:0coa) -> proton + coenzyme a + decanoate (n-c10:0)  (peroxisome)
   Genes: Them5 or LOC100773433

791. Fatty acid CoA ligase decanoate peroxisomal, EC 6.2.1.3
   coenzyme a + atp c10h12n5o13p3 + decanoate (n-c10:0) <-> diphosphate + amp c10h12n5o7p + decanoyl-coa (n-c10:0coa)  (peroxisome)
   Genes: Mecr

792. acyl-CoA oxidase (n-C10:0)
   o2 + decanoyl-coa (n-c10:0coa) -> hydrogen peroxide + trans-dec-2-enoyl-coa  (peroxisome)
   Genes: Acox3 or Acox1

793. Dodecenoyl-CoA isomerase (n-6,C10:1)
   trans-dec-2-enoyl-coa <-> trans-3-decenoyl-CoA  (peroxisome)
   Genes: Eci2 or Ehhadh

794. 2,4 Dienoyl-CoA reductase (n-6,C10:1)
   proton + nicotinamide adenine dinucleotide phosphate - reduced + 2-trans-4-cis-decadienoyl-coa <-> nicotinamide adenine dinucleotide phosphate + trans-3-decenoyl-CoA  (peroxisome)
   Genes: Decr2 or Pecr

795. 3-hydroxyacyl-CoA dehydratase (n-C10:0)
   h2o + trans-dec-2-enoyl-coa <-> (s)-3-hydroxydecanoyl-coa  (peroxisome)
   Genes: Ehhadh

796. (S)-Hydroxydecanoyl-CoA:NAD+ oxidoreductase Fatty acid elongation in mitochondria / Fatty acid metabolism EC:1.1.1.211 EC:1.1.1.35
   nicotinamide adenine dinucleotide + (s)-3-hydroxydecanoyl-coa -> proton + nicotinamide adenine dinucleotide - reduced + 3-oxodecanoyl-coa  (peroxisome)
   Genes: Ehhadh

797. acetyl-CoA C-acyltransferase (n-C10:0), EC 2.3.1.16, 2.3.1.9
   coenzyme a + 3-oxodecanoyl-coa -> acetyl-coa + octanoyl-coa (n-c8:0coa)  (peroxisome)
   Genes: LOC100754813 or LOC100753943

798. acyl-CoA oxidase (n-C8:0)
   o2 + octanoyl-coa (n-c8:0coa) -> hydrogen peroxide + (2e)-octenoyl coenzyme a  (peroxisome)
   Genes: Acox1

799. 3-hydroxyacyl-CoA dehydratase (n-C8:0)
   h2o + (2e)-octenoyl coenzyme a <-> (s)-3-hydroxyoctanoyl-coa  (peroxisome)
   Genes: Hsd17b4 or Ehhadh

800. 3-hydroxyacyl-CoA dehydrogenase (n-C8:0)
   nicotinamide adenine dinucleotide + (s)-3-hydroxyoctanoyl-coa -> proton + nicotinamide adenine dinucleotide - reduced + 3-oxo-octanoyl coenzyme a  (peroxisome)
   Genes: Hsd17b4 or Ehhadh

801. acetyl-CoA C-acyltransferase (n-C8:0)
   coenzyme a + 3-oxo-octanoyl coenzyme a -> acetyl-coa + hexanoyl-coa (n-c6:0coa)  (peroxisome)
   Genes: LOC100754813 or LOC100753943

802. acyl-CoA oxidase (n-C6:0)
   o2 + hexanoyl-coa (n-c6:0coa) -> hydrogen peroxide + trans-hex-2-enoyl-coa  (peroxisome)
   Genes: Acox1

803. 3-hydroxyacyl-CoA dehydratase (n-C6:0)
   h2o + trans-hex-2-enoyl-coa <-> (S)-3-Hydroxyhexanoyl-CoA  (peroxisome)
   Genes: Hsd17b4 or Ehhadh

804. 3-hydroxyacyl-CoA dehydrogenase (n-C6:0)
   nicotinamide adenine dinucleotide + (S)-3-Hydroxyhexanoyl-CoA -> proton + nicotinamide adenine dinucleotide - reduced + 3-oxohexanoyl-coa  (peroxisome)
   Genes: Hsd17b4 or Ehhadh

805. acetyl-CoA C-acyltransferase (n-C6:0)
   coenzyme a + 3-oxohexanoyl-coa -> acetyl-coa + butanoyl-coa  (peroxisome)
   Genes: LOC100754813 or LOC100753943

806. Butanoyl-CoA:oxygen 2-oxidoreductase
   o2 + butanoyl-coa -> hydrogen peroxide + crotonoyl-coa  (peroxisome)
   Genes: Acox1

807. peroxisomal acyl-CoA thioesterase (C8:0)
   h2o + octanoyl-coa (n-c8:0coa) -> proton + coenzyme a + octanoate (n-c8:0)  (peroxisome)
   Genes: LOC100761464 or Acot7 or LOC100773433 or LOC100773723

808. fatty-acid--CoA ligase (n-C8:0)
   coenzyme a + atp c10h12n5o13p3 + octanoate (n-c8:0) -> diphosphate + amp c10h12n5o7p + octanoyl-coa (n-c8:0coa)  (peroxisome)
   Genes: LOC100767739 or LOC100767354 or Acsm3 or Acsf2

809. Octanoyl-CoA:L-carnitine O-octanoyltransferase EC:2.3.1.137
   l-carnitine + octanoyl-coa (n-c8:0coa) -> coenzyme a + octanoyl carnitine  (peroxisome)
   Genes: Crot or Crat

810. peroxisomal acyl-CoA thioesterase (C14:0)
   h2o + tetradecanoyl-coa (n-c14:0coa) -> proton + coenzyme a + tetradecanoate (n-c14:0)  (peroxisome)
   Genes: Them5 or LOC100773433

811. fatty-acid--CoA ligase (n-C14:0)
   coenzyme a + atp c10h12n5o13p3 + tetradecanoate (n-c14:0) -> diphosphate + amp c10h12n5o7p + tetradecanoyl-coa (n-c14:0coa)  (peroxisome)
   Genes: Acsl3

812. peroxisomal acyl-CoA thioesterase (C16:0), EC 3.1.2.2, 3.1.2.22
   h2o + palmitoyl-coa (n-c16:0coa) -> proton + coenzyme a + hexadecanoate (n-c16:0)  (peroxisome)
   Genes: LOC100761464 or LOC100772859 or LOC100773723 or LOC100753522 or LOC100753222 or Ppt1 or Ppt2

813. fatty-acid--CoA ligase (n-C16:0)
   coenzyme a + atp c10h12n5o13p3 + hexadecanoate (n-c16:0) -> diphosphate + amp c10h12n5o7p + palmitoyl-coa (n-c16:0coa)  (peroxisome)
   Genes: Acsl1 or Acsl3 or Acsbg1 or Acsl4 or Acsl6 or LOC100772169 or Acsbg2 or Acsl5 or LOC100773414 or Slc27a3

814. peroxisomal acyl-CoA thioesterase (C18:0)
   h2o + stearoyl-coa (n-c18:0coa) -> proton + coenzyme a + octadecanoate (n-c18:0)  (peroxisome)
   Genes: LOC100761464 or LOC100772859 or LOC100773723 or LOC100753522 or LOC100773433 or Baat

815. fatty-acid--CoA ligase (n-C18:0)
   coenzyme a + atp c10h12n5o13p3 + octadecanoate (n-c18:0) -> diphosphate + amp c10h12n5o7p + stearoyl-coa (n-c18:0coa)  (peroxisome)
   Genes: Acsl1 or Acsl3 or Acsl4 or Acsl5 or Acsl6 or Acsbg1 or Acsbg2 or LOC100773414

816. peroxisomal acyl-CoA thioesterase (C20:0)
   h2o + arachidyl coenzyme a -> proton + coenzyme a + arachidate  (peroxisome)
   Genes: LOC100761464 or LOC100772859 or LOC100773723 or LOC100753522 or Ppt1 or LOC100773433

817. fatty-acid--CoA ligase (n-C20:0)
   coenzyme a + atp c10h12n5o13p3 + arachidate -> diphosphate + amp c10h12n5o7p + arachidyl coenzyme a  (peroxisome)
   Genes: Acsl1 or Acsl3 or Acsl4 or Acsl5 or Acsl6 or Acsbg2 or LOC100773414

818. peroxisomal acyl-CoA thioesterase (C22:0)
   h2o + docosanoyl coenzyme a -> proton + coenzyme a + behenate, docosanoate  (peroxisome)
   Genes: LOC100761464 or LOC100772859 or LOC100773723 or LOC100753522 or LOC100773433 or Baat

819. fatty-acid--CoA ligase (n-C22:0)
   coenzyme a + atp c10h12n5o13p3 + behenate, docosanoate -> diphosphate + amp c10h12n5o7p + docosanoyl coenzyme a  (peroxisome)
   Genes: Acsl1 or Acsl3 or Slc27a2 or Slc27a2 or Acsl4 or Acsl6 or LOC100772169 or Acsbg2 or Acsl5 or LOC100773414

820. peroxisomal acyl-CoA thioesterase (C24:0)
   h2o + Lignoceroyl coenzyme A -> proton + coenzyme a + lignocerate; tetracosanoic acid  (peroxisome)
   Genes: LOC100761464 or LOC100772859 or LOC100773723 or LOC100753522 or LOC100773433 or Baat

821. fatty-acid--CoA ligase (n-C24:0)
   coenzyme a + atp c10h12n5o13p3 + lignocerate; tetracosanoic acid -> diphosphate + amp c10h12n5o7p + Lignoceroyl coenzyme A  (peroxisome)
   Genes: Acsf3 or Slc27a1 or Acsbg2 or LOC100773414 or Slc27a2 or Slc27a3 or Slc27a4 or Slc27a5 or Slc27a6

822. acyl-coenzyme A thioesterase (n-C18:1CoA)
   h2o + 9-octadecenoyl-coa; cis-9-octadecenoyl-coa -> proton + coenzyme a + octadecenoate (n-c18:1)  (cytosol)
   Genes: Acot7 or Acot11 or Acot13 or Acot12 or Them4

823. C181 fatty acid activation
   atp c10h12n5o13p3 + coenzyme a + octadecenoate (n-c18:1) -> amp c10h12n5o7p + diphosphate + octadecenoyl-coa (n-c18:1coa)  (cytosol)
   Genes: Acsl1 or Acsl3 or Acsbg1 or Acsl4 or Acsl6 or LOC100772169 or Acsbg2 or Acsl5 or LOC100773414 or Slc27a3

824. HMR 2359
   proton + o2 + nicotinamide adenine dinucleotide phosphate - reduced + octadecenoyl-coa (n-c18:1coa) -> 2 h2o + nicotinamide adenine dinucleotide phosphate + 6Z,9Z-octadecadienoyl-CoA  (cytosol)
   Genes: Fads2 or Fads1 or Fads3

825. acyl-CoA thioesterase (C18:22)
   h2o + 6Z,9Z-octadecadienoyl-CoA -> proton + coenzyme a + linoelaidic acid (all trans c18:2)  (cytosol)
   Genes: Acot7 or Acot11 or Acot13 or LOC100773433

826. fatty-acid--CoA ligase
   atp c10h12n5o13p3 + coenzyme a + linoelaidic acid (all trans c18:2) -> amp c10h12n5o7p + diphosphate + 6Z,9Z-octadecadienoyl-CoA  (cytosol)
   Genes: Acsl1 or Acsl3 or Acsbg1 or Acsl4 or Acsl6 or LOC100772169 or Acsbg2 or Acsl5 or LOC100773414 or Slc27a3

827. mitochondrial acyl-CoA thioesterase (C18:1)
   h2o + 9-octadecenoyl-coa; cis-9-octadecenoyl-coa -> coenzyme a + proton + octadecenoate (n-c18:1); cis-9-octadecenoate  (mitochondrion)
   Genes: Acot7 or Acot11 or Acot13 or Them4 or Them5

828. alpha-Methylacyl-CoA racemase (dimethyl-nonanoyl-CoA)
   4,8 dimethylnonanoyl-coa <-> 4(s),8-dimethyl-nonanoyl-coa  (mitochondrion)
   Genes: LOC100758278

829. acyl-CoA dehydrogenase (dimethyl-nonanoyl-CoA)
   flavin adenine dinucleotide oxidized + 4(s),8-dimethyl-nonanoyl-coa -> flavin adenine dinucleotide reduced + 4(r),8-dimethyl-trans-2-nonenoyl coenzyme a  (mitochondrion)
   Genes: Acadl or Acadvl or Acad9

830. 3-hydroxyacyl-CoA dehydratase (dimethyl-nonanoyl-CoA)
   h2o + 4(r),8-dimethyl-trans-2-nonenoyl coenzyme a <-> 3(s)-hydroxy-4(r),8-dimethyl-nonanoyl-coa  (mitochondrion)
   Genes: Hadha

831. 3-hydroxyacyl-CoA dehydrogenase (dimethyl-nonanoyl-CoA)
   nicotinamide adenine dinucleotide + 3(s)-hydroxy-4(r),8-dimethyl-nonanoyl-coa -> proton + nicotinamide adenine dinucleotide - reduced + 3-oxo-4(r),8-dimethyl-nonanoyl-coa  (mitochondrion)
   Genes: Hadha

832. acetyl-CoA C-acyltransferase (dimethyl-nonanoyl-CoA)
   coenzyme a + 3-oxo-4(r),8-dimethyl-nonanoyl-coa -> acetyl-coa + 2,6 dimethylheptanoyl-coa  (mitochondrion)
   Genes: Acaa2 or Hadhb

833. alpha-Methylacyl-CoA racemase (dimethyl-heptanoyl-CoA)
   2,6 dimethylheptanoyl-coa <-> 2(s),6-dimethyl-heptanoyl-coa  (mitochondrion)
   Genes: LOC100758278

834. acyl-CoA dehydrogenase (dimethyl-heptanoyl-CoA)
   flavin adenine dinucleotide oxidized + 2(s),6-dimethyl-heptanoyl-coa -> flavin adenine dinucleotide reduced + 2,6-dimethyl-trans-2-heptenoyl coenzyme a  (mitochondrion)
   Genes: Acadl or Acadvl or Acad9

835. 3-hydroxyacyl-CoA dehydratase (dimethyl-heptanoyl-CoA)
   h2o + 2,6-dimethyl-trans-2-heptenoyl coenzyme a <-> 3(s)-hydroxy-2(s),6-dimethyl-heptanoyl-coa  (mitochondrion)
   Genes: Hadha

836. 3-hydroxyacyl-CoA dehydrogenase (dimethyl-heptanoyl-CoA)
   nicotinamide adenine dinucleotide + 3(s)-hydroxy-2(s),6-dimethyl-heptanoyl-coa -> proton + nicotinamide adenine dinucleotide - reduced + 3-oxo-(2s)-methylisocapryloyl-coa  (mitochondrion)
   Genes: Hadha

837. acetyl-CoA C-acyltransferase (dimethyl-heptanoyl-CoA)
   coenzyme a + 3-oxo-(2s)-methylisocapryloyl-coa -> propanoyl-coa + 4-methyl-pentanoyl-coa  (mitochondrion)
   Genes: Scp2 or Scp2d1

838. acyl-CoA dehydrogenase (methyl-pentanoyl-CoA)
   flavin adenine dinucleotide oxidized + 4-methyl-pentanoyl-coa -> flavin adenine dinucleotide reduced + 4-methyl-trans-2-pentenoyl coenzyme a  (mitochondrion)
   Genes: Acadl or Acadvl or Acad9

839. RE3185M
   flavin adenine dinucleotide oxidized + 2(s),6-dimethyl-heptanoyl coenzyme a <-> flavin adenine dinucleotide reduced + 2,6-dimethyl-trans-2-heptenoyl coenzyme a  (mitochondrion)
   Genes: Acadm or Acadl or Acadsb or Acad11

840. Enoyl Coenzyme A Hydratase
   h2o + 2,6-dimethyl-trans-2-heptenoyl coenzyme a <-> 3(s)-hydroxy-2(s),6-dimethyl-heptanoyl coenzyme a  (mitochondrion)
   Genes: Echs1 or Hadha or Ehhadh

841. 3-Hydroxyacyl Coenzyme A Dehydrogenase
   nicotinamide adenine dinucleotide + 3(s)-hydroxy-2(s),6-dimethyl-heptanoyl coenzyme a <-> proton + nicotinamide adenine dinucleotide - reduced + 3-oxo-(2s)-methylisocapryloyl coenzyme a  (mitochondrion)
   Genes: Hadha or Ehhadh or Hadh or Hsd17b10 or Hadhb

842. 3-Hydroxyacyl Coenzyme A Dehydrogenase
   nicotinamide adenine dinucleotide + 3(s)-hydroxy-4(r),8-dimethyl-nonanoyl coenzyme a <-> proton + nicotinamide adenine dinucleotide - reduced + 3-oxo-4(r),8-dimethyl-nonanoyl-coa  (mitochondrion)
   Genes: Hadha or Ehhadh or Hadh or Hsd17b10 or Hadhb

843. Medium-Chain Acyl Coenzyme A Dehydrogenase
   flavin adenine dinucleotide oxidized + 4,8 dimethylnonanoyl-coa <-> flavin adenine dinucleotide reduced + 4(r),8-dimethyl-trans-2-nonenoyl coenzyme a  (mitochondrion)
   Genes: Acadm or Acadl or Acadsb or Acad11

844. Enoyl Coenzyme A Hydratase
   h2o + 4(r),8-dimethyl-trans-2-nonenoyl coenzyme a <-> 3(s)-hydroxy-4(r),8-dimethyl-nonanoyl coenzyme a  (mitochondrion)
   Genes: Echs1 or Hadha or Ehhadh

845. Beta oxidation of fatty acid
   c8:1fatty acyl-carnitine, derived from c18:4 [peroxisome] -> c8:1fatty acyl-carnitine, derived from c18:4 [cytosol]

846. Beta oxidation of fatty acid
   c8:1fatty acyl-carnitine, derived from c18:4 [cytosol] -> c8:1fatty acyl-carnitine, derived from c18:4 [mitochondrion]
   Genes: Slc25a20

847. carnitine O-acetyltransferase, endolasmic reticulum, EC 2.3.1.7
   acetyl-coa + l-carnitine <-> coenzyme a + o acetylcarnitine c9h17no4  (endoplasmic reticulum)
   Genes: Crat

848. carnitine O-aceyltransferase, mitochondrial, EC 2.3.1.7
   coenzyme a + o acetylcarnitine c9h17no4 -> acetyl-coa + l-carnitine  (mitochondrion)
   Genes: Crat

849. fatty acyl-CoA desaturase (n-C22:5CoA -> n-C22:6CoA)
   o2 + proton + nicotinamide adenine dinucleotide - reduced + clupanodonyl coa -> 2 h2o + nicotinamide adenine dinucleotide + cervonyl coenzyme a  (peroxisome)
   Genes: Fads2 or Fads3

850. Absorption Or Uptake of 13-Docosenoic Acid into Cells
   atp c10h12n5o13p3 [cytosol] + coenzyme a [cytosol] + 13z)-13-docosenoic acid [extracellular space] -> amp c10h12n5o7p [cytosol] + diphosphate [cytosol] + Docosenoyl-CoA [cytosol]
   Genes: Slc27a1 or Slc27a2 or Slc27a3 or Slc27a4 or Slc27a5 or Slc27a6

851. acyl-coenzyme A thioesterase (n-C22:1CoA)
   h2o + Docosenoyl-CoA <-> proton + coenzyme a + 13z)-13-docosenoic acid  (cytosol)
   Genes: Acot7 or Acot11 or Acot13 or LOC100773433

852. fatty-acid--CoA ligase (n-C22:1)
   atp c10h12n5o13p3 + coenzyme a + 13z)-13-docosenoic acid -> amp c10h12n5o7p + diphosphate + Docosenoyl-CoA  (cytosol)
   Genes: Acsl4 or Acsbg1 or Acsl3 or Acsbg2 or Slc27a2 or Acsl1 or Acsl6 or Acsl5

853. fatty-acid--CoA ligase (n-C18:12)
   coenzyme a + atp c10h12n5o13p3 + trans-vaccenate -> diphosphate + amp c10h12n5o7p + cis-vaccenoyl CoA  (peroxisome)
   Genes: Acsl1 or Acsl3 or Acsl4 or Acsl5 or Acsl6 or Acsbg1 or Acsbg2 or LOC100773414

854. Acyl Coenzyme A Oxidase
   o2 + cis-vaccenoyl CoA -> hydrogen peroxide + (2E,9Z)-octadecadienoyl-CoA(4-)  (peroxisome)
   Genes: Acox3 or Acox1

855. fatty-acid--CoA ligase (n-C20:4)
   coenzyme a + atp c10h12n5o13p3 + arachidonic acid -> diphosphate + amp c10h12n5o7p + c20:4-coa  (peroxisome)
   Genes: Acsl1 or Acsl5 or Acsl6

856. fatty-acid--CoA ligase (n-C20:5)
   coenzyme a + atp c10h12n5o13p3 + 5,8,11,14,17-eicosapentenoic acid -> diphosphate + amp c10h12n5o7p + timnodonyl coenzyme a  (peroxisome)
   Genes: Acsl1 or Acsl3 or Acsl4 or Acsl6 or Acsbg1 or Acsbg2 or LOC100773414

857. fatty-acid--CoA ligase, EC 6.2.1.24
   atp c10h12n5o13p3 + coenzyme a + phytanic acid -> amp c10h12n5o7p + diphosphate + phytanoyl-coa(4-)  (cytosol)
   Genes: Slc27a2 or Acsl1

858. fatty-acid--CoA ligase (n-C22:6)
   coenzyme a + atp c10h12n5o13p3 + cervonic acid, c22:6 n-3 -> diphosphate + amp c10h12n5o7p + cervonyl coenzyme a  (peroxisome)
   Genes: Acsl3 or Acsl1

859. fatty-acid--CoA ligase (butanoate), mitochondrial, EC 6.2.1.2
   coenzyme a + atp c10h12n5o13p3 + butyrate (n-c4:0) -> amp c10h12n5o7p + diphosphate + butanoyl-coa  (mitochondrion)
   Genes: Acss3 or LOC100767739 or LOC100767354 or Acsm3

860. Beta oxidation of long chain fatty acid
   h2o + coenzyme a + nicotinamide adenine dinucleotide + flavin adenine dinucleotide oxidized + 4,8 dimethylnonanoyl-coa -> acetyl-coa + proton + nicotinamide adenine dinucleotide - reduced + flavin adenine dinucleotide reduced + 2,6 dimethylheptanoyl-coa  (mitochondrion)
   Genes: Acadm or Acadl or (Acadvl and Hadha and Hadhb and Decr1 and Eci1) or LOC100773350 or Eci2

861. Beta oxidation of long chain fatty acid (odd chain)
   h2o + coenzyme a + nicotinamide adenine dinucleotide + flavin adenine dinucleotide oxidized + c13:0 fatty acyl-coa -> acetyl-coa + proton + nicotinamide adenine dinucleotide - reduced + flavin adenine dinucleotide reduced + c11:0 fatty acyl-coa  (mitochondrion)
   Genes: (Acadl or Acadm) and (Echs1 or Hadh) and Hadha and (Acaa2 or Hadhb)

862. Beta oxidation of long chain fatty acid (odd chain)
   h2o + coenzyme a + nicotinamide adenine dinucleotide + flavin adenine dinucleotide oxidized + c11:0 fatty acyl-coa -> acetyl-coa + proton + nicotinamide adenine dinucleotide - reduced + flavin adenine dinucleotide reduced + c9:0 fatty acyl-coa  (mitochondrion)
   Genes: (Acadl or Acadm) and (Echs1 or Hadh or Hadha) and (Acaa2 or Hadhb)

863. Beta oxidation of long chain fatty acid (odd chain)
   h2o + coenzyme a + nicotinamide adenine dinucleotide + flavin adenine dinucleotide oxidized + c9:0 fatty acyl-coa -> acetyl-coa + proton + nicotinamide adenine dinucleotide - reduced + flavin adenine dinucleotide reduced + c7:0 fatty acyl-coa  (mitochondrion)
   Genes: Acadm and Echs1 and Hadh and Acaa2

864. Beta oxidation of long chain fatty acid (odd chain)
   h2o + coenzyme a + nicotinamide adenine dinucleotide + flavin adenine dinucleotide oxidized + c7:0 fatty acyl-coa -> acetyl-coa + proton + nicotinamide adenine dinucleotide - reduced + flavin adenine dinucleotide reduced + c5:0 fatty acyl-coa  (mitochondrion)
   Genes: Acadm and Echs1 and Hadh and Acaa2

865. Beta oxidation of long chain fatty acid (odd chain)
   h2o + coenzyme a + nicotinamide adenine dinucleotide + flavin adenine dinucleotide oxidized + c5:0 fatty acyl-coa -> acetyl-coa + proton + nicotinamide adenine dinucleotide - reduced + flavin adenine dinucleotide reduced + propanoyl-coa  (mitochondrion)
   Genes: (Acads or Acadm or Acadsb or Acadl) and Hadha and Hadhb

866. Fatty Acid Beta Oxidation (C16:4->C16:3), Peroxisomal
   proton + nicotinamide adenine dinucleotide phosphate - reduced + (2Z,4Z,7Z,10Z)-hexadecatetraenoyl-CoA -> nicotinamide adenine dinucleotide phosphate + 3,7,10-hexadecatrienoyl coenzyme a  (peroxisome)
   Genes: Decr2

867. Isomerization (C16:3), Peroxisomal
   3,7,10-hexadecatrienoyl coenzyme a -> 2,7,10-hexadecatrienoyl coenzyme a  (peroxisome)
   Genes: Ehhadh or Eci2

868. Fatty Acid Beta Oxidation (C16:3->C14:2), Peroxisomal
   h2o + coenzyme a + nicotinamide adenine dinucleotide + 2,7,10-hexadecatrienoyl coenzyme a -> proton + acetyl-coa + nicotinamide adenine dinucleotide - reduced + cis,cis-myristo-5,8-dienoyl coenzyme a  (peroxisome)
   Genes: Ehhadh and Hsd17b4 and LOC100754813

869. RE1518X
   flavin adenine dinucleotide oxidized + cis,cis-myristo-5,8-dienoyl coenzyme a <-> flavin adenine dinucleotide reduced + trans-2-cis,cis-5,8-tetradecatrienoyl coenzyme a  (peroxisome)
   Genes: Acox1 or Acox3

870. 3-hydroxyacyl-CoA dehydratase (n-6,C14:2)
   h2o + trans-2-cis,cis-5,8-tetradecatrienoyl coenzyme a <-> 3(s)-hydroxy-5z,8z-tetradecadienoyl coenzyme a  (peroxisome)
   Genes: Hsd17b4 or Ehhadh

871. 3-hydroxyacyl-CoA dehydrogenase (n-6,C14:2)
   nicotinamide adenine dinucleotide + 3(s)-hydroxy-5z,8z-tetradecadienoyl coenzyme a -> proton + nicotinamide adenine dinucleotide - reduced + 3-oxo-cis,cis-5,8-tetradecadienoyl-coa  (peroxisome)
   Genes: Hsd17b4 or Ehhadh

872. acetyl-CoA C-acyltransferase (n-6,C14:2)
   coenzyme a + 3-oxo-cis,cis-5,8-tetradecadienoyl-coa -> acetyl-coa + cis,cis-3,6-dodecadienoyl coenzyme a  (peroxisome)
   Genes: LOC100754813 or LOC100753943

873. Dodecenoyl-CoA isomerase (n-6,C14:2)
   (2-trans,6-cis)-dodeca-2,6-dienoyl-CoA <-> cis,cis-3,6-dodecadienoyl coenzyme a  (peroxisome)
   Genes: Eci2 or Ehhadh

874. Isomerization (C12:2), Peroxisomal
   cis,cis-3,6-dodecadienoyl coenzyme a -> 2,6-dodecadienoyl coenzyme a  (peroxisome)
   Genes: Ehhadh or Eci2

875. Fatty Acid Beta Oxidation (C12:2->C10:1), Peroxisomal
   h2o + coenzyme a + nicotinamide adenine dinucleotide + 2,6-dodecadienoyl coenzyme a -> proton + acetyl-coa + nicotinamide adenine dinucleotide - reduced + 4-cis-decenoyl-coa (c10:1 fatty acyl-coa, derived from c18:2)  (peroxisome)
   Genes: Ehhadh and Hsd17b4 and LOC100754813

876. Acyl Coenzyme A Oxidase
   4-cis-decenoyl-coa (c10:1 fatty acyl-coa, derived from c18:2) -> 2 proton + 2-trans-4-cis-decadienoyl-coa  (peroxisome)
   Genes: Acox3 or Acox1

877. Dodecenoyl Coenzyme A Isomerase
   o2 + 2 proton + cis,cis-3,6-dodecadienoyl coenzyme a -> hydrogen peroxide + (2-trans,6-cis)-dodeca-2,6-dienoyl-CoA  (peroxisome)
   Genes: Ehhadh or Eci1 or Eci2

878. 3-hydroxyacyl-CoA dehydratase (n-6,C12:2)
   h2o + (2-trans,6-cis)-dodeca-2,6-dienoyl-CoA <-> (3s)-3-hydroxydodec-cis-6-enoyl-coa  (peroxisome)
   Genes: Hsd17b4 or Ehhadh

879. 3-hydroxyacyl-CoA dehydrogenase (n-6,C12:1)
   nicotinamide adenine dinucleotide + (3s)-3-hydroxydodec-cis-6-enoyl-coa -> proton + nicotinamide adenine dinucleotide - reduced + 3-oxolaur-6-cis-enoyl-coa  (peroxisome)
   Genes: Hsd17b4 or Ehhadh

880. acetyl-CoA C-acyltransferase (n-6,C12:1)
   coenzyme a + 3-oxolaur-6-cis-enoyl-coa -> acetyl-coa + 4-cis-decenoyl-coa (c10:1 fatty acyl-coa, derived from c18:2)  (peroxisome)
   Genes: LOC100754813 or LOC100753943

881. Fatty Acid Activation (C16Dc), Endoplasmatic Reticulum
   coenzyme a + atp c10h12n5o13p3 + hexadecanediocacid -> amp c10h12n5o7p + diphosphate + hexadecanedioyl coenzyme a  (endoplasmic reticulum)
   Genes: Acsl5

882. Transport of Hexadecanedioyl Coa
   hexadecanedioyl coenzyme a [endoplasmic reticulum] -> hexadecanedioyl coenzyme a [peroxisome]
   Genes: Dbi

883. Fatty Acid Beta Oxidation (C16Dc->C14Dc), Peroxisomal
   h2o + o2 + coenzyme a + nicotinamide adenine dinucleotide + hexadecanedioyl coenzyme a -> hydrogen peroxide + proton + acetyl-coa + nicotinamide adenine dinucleotide - reduced + tetradecanedioyl coenzyme a  (peroxisome)
   Genes: Acox1 and Ehhadh and Hsd17b4 and LOC100754813

884. Fatty Acid Beta Oxidation (C14Dc->C12Dc), Peroxisomal
   h2o + o2 + coenzyme a + nicotinamide adenine dinucleotide + tetradecanedioyl coenzyme a -> hydrogen peroxide + proton + acetyl-coa + nicotinamide adenine dinucleotide - reduced + dodecanedioyl coenzyme a  (peroxisome)
   Genes: Acox1 and Ehhadh and Hsd17b4 and LOC100754813

885. Fatty Acid Beta Oxidation (C12Dc->C10Dc), Peroxisomal
   h2o + o2 + coenzyme a + nicotinamide adenine dinucleotide + dodecanedioyl coenzyme a -> hydrogen peroxide + proton + acetyl-coa + nicotinamide adenine dinucleotide - reduced + sebacoyl coenzyme a  (peroxisome)
   Genes: Acox1 and Ehhadh and Hsd17b4 and LOC100754813

886. Fatty Acid Beta Oxidation (C10Dc->C8Dc)
   h2o + o2 + coenzyme a + nicotinamide adenine dinucleotide + sebacoyl coenzyme a -> hydrogen peroxide + proton + acetyl-coa + nicotinamide adenine dinucleotide - reduced + suberyl-coa; octadioyl-coa  (peroxisome)
   Genes: Acox1 and Ehhadh and Hsd17b4 and LOC100754813

887. Fatty Acid Beta Oxidation (C8Dc->C6Dc), Peroxisomal
   h2o + o2 + coenzyme a + nicotinamide adenine dinucleotide + suberyl-coa; octadioyl-coa -> hydrogen peroxide + proton + acetyl-coa + nicotinamide adenine dinucleotide - reduced + adipoyl-coa; 5-carboxypentanoyl-coa  (peroxisome)
   Genes: Acox1 and Ehhadh and Hsd17b4 and LOC100754813

888. Fatty Acid Beta Oxidation (C6Dc->C4Dc), Peroxisomal
   h2o + o2 + coenzyme a + nicotinamide adenine dinucleotide + adipoyl-coa; 5-carboxypentanoyl-coa -> hydrogen peroxide + proton + acetyl-coa + nicotinamide adenine dinucleotide - reduced + succinyl-coa  (peroxisome)
   Genes: Acox1 and Ehhadh and Hsd17b4 and LOC100754813

889. Fatty Acid Omega Oxidation (W-Ohc16->C16Dc)
   h2o + 2 nicotinamide adenine dinucleotide + omega hydroxy hexadecanoate (n-c16:0) -> 2 proton + 2 nicotinamide adenine dinucleotide - reduced + hexadecanediocacid  (cytosol)
   Genes: (Adh5 and LOC100757658) or Adh7

890. Carboxylic Acid:Coa Ligase (AMP-Forming)
   atp c10h12n5o13p3 + coenzyme a + butyrate (n-c4:0) <-> amp c10h12n5o7p + diphosphate + butanoyl-coa  (cytosol)
   Genes: Acsm3 or LOC100767739 or LOC100755162

891. Long-Chain-Fatty-Acid Coenzyme A Ligase
   atp c10h12n5o13p3 + coenzyme a + 11-cis-eicosenoate <-> amp c10h12n5o7p + diphosphate + 11-cis-eicosenoyl-coa  (cytosol)
   Genes: Acsl4 or Acsbg1 or Acsl3 or Acsbg2 or Slc27a2 or Acsl1 or Acsl6 or Acsl5

892. Long-Chain-Fatty-Acid Coenzyme A Ligase
   coenzyme a + dodecanoic acid + atp c10h12n5o13p3 <-> amp c10h12n5o7p + lauroyl coenzyme a + diphosphate  (endoplasmic reticulum)
   Genes: Acsl4 or Acsbg1 or Acsl3 or Acsbg2 or Slc27a2 or Acsl1 or Acsl6 or Acsl5

893. Long-Chain-Fatty-Acid Coenzyme A Ligase
   coenzyme a + tridecanoic acid + atp c10h12n5o13p3 <-> amp c10h12n5o7p + tridecanoyl coenzyme a + diphosphate  (endoplasmic reticulum)
   Genes: Acsl4 or Acsbg1 or Acsl3 or Acsbg2 or Slc27a2 or Acsl1 or Acsl6 or Acsl5

894. Long-Chain-Fatty-Acid Coenzyme A Ligase
   coenzyme a + tetradecanoic acid + atp c10h12n5o13p3 <-> amp c10h12n5o7p + myristoyl coenzyme a + diphosphate  (endoplasmic reticulum)
   Genes: Acsl4 or Acsbg1 or Acsl3 or Acsbg2 or Slc27a2 or Acsl1 or Acsl6 or Acsl5

895. Long-Chain-Fatty-Acid Coenzyme A Ligase
   coenzyme a + 5z-tetradecenoic acid + atp c10h12n5o13p3 <-> amp c10h12n5o7p + (5Z)-tetradecenoyl-CoA(4-) + diphosphate  (endoplasmic reticulum)
   Genes: Acsl4 or Acsbg1 or Acsl3 or Acsbg2 or Slc27a2 or Acsl1 or Acsl6 or Acsl5

896. Long-Chain-Fatty-Acid Coenzyme A Ligase
   coenzyme a + 9e-tetradecenoic acid (n-c14:1) + atp c10h12n5o13p3 <-> amp c10h12n5o7p + 9e-tetradecenoyl coenzyme a + diphosphate  (endoplasmic reticulum)
   Genes: Acsl4 or Acsbg1 or Acsl3 or Acsbg2 or Slc27a2 or Acsl1 or Acsl6 or Acsl5

897. Long-Chain-Fatty-Acid Coenzyme A Ligase
   coenzyme a + 7z-tetradecenoic acid + atp c10h12n5o13p3 <-> amp c10h12n5o7p + cis-7-tetradecenoyl-CoA + diphosphate  (endoplasmic reticulum)
   Genes: Acsl4 or Acsbg1 or Acsl3 or Acsbg2 or Slc27a2 or Acsl1 or Acsl6 or Acsl5

898. Long-Chain-Fatty-Acid Coenzyme A Ligase
   coenzyme a + pentadecanoic acid + atp c10h12n5o13p3 <-> amp c10h12n5o7p + pentadecanoyl coenzyme a + diphosphate  (endoplasmic reticulum)
   Genes: Acsl4 or Acsbg1 or Acsl3 or Acsbg2 or Slc27a2 or Acsl1 or Acsl6 or Acsl5

899. Long-Chain-Fatty-Acid Coenzyme A Ligase
   coenzyme a + 7z-hexadecenoic acid + atp c10h12n5o13p3 <-> amp c10h12n5o7p + 7z-hexadecenoyl coenzyme a + diphosphate  (endoplasmic reticulum)
   Genes: Acsl4 or Acsbg1 or Acsl3 or Acsbg2 or Slc27a2 or Acsl1 or Acsl6 or Acsl5

900. Long-Chain-Fatty-Acid Coenzyme A Ligase
   coenzyme a + margaric acid + atp c10h12n5o13p3 <-> amp c10h12n5o7p + heptadecanoyl coenzyme a + diphosphate  (endoplasmic reticulum)
   Genes: Acsl4 or Acsbg1 or Acsl3 or Acsbg2 or Slc27a2 or Acsl1 or Acsl6 or Acsl5

901. Long-Chain-Fatty-Acid Coenzyme A Ligase
   coenzyme a + 10z-heptadecenoic acid + atp c10h12n5o13p3 <-> amp c10h12n5o7p + 10z-heptadecenoyl coenzyme a + diphosphate  (endoplasmic reticulum)
   Genes: Acsl4 or Acsbg1 or Acsl3 or Acsbg2 or Slc27a2 or Acsl1 or Acsl6 or Acsl5

902. Long-Chain-Fatty-Acid Coenzyme A Ligase
   coenzyme a + 9z-heptadecenoic acid + atp c10h12n5o13p3 <-> amp c10h12n5o7p + 9z-heptadecenoyl coenzyme a + diphosphate  (endoplasmic reticulum)
   Genes: Acsl4 or Acsbg1 or Acsl3 or Acsbg2 or Slc27a2 or Acsl1 or Acsl6 or Acsl5

903. Long-Chain-Fatty-Acid Coenzyme A Ligase
   coenzyme a + atp c10h12n5o13p3 + octadecanoate (n-c18:0) <-> amp c10h12n5o7p + diphosphate + stearoyl-coa (n-c18:0coa)  (endoplasmic reticulum)
   Genes: Acsl4 or Acsbg1 or Acsl3 or Acsbg2 or Slc27a2 or Acsl1 or Acsl6 or Acsl5

904. fatty-acyl-CoA elongase (n-C20:0CoA)
   proton + stearoyl-coa (n-c18:0coa) + malonyl-coa -> co2 + coenzyme a + 3-oxoicosanoyl-coa  (endoplasmic reticulum)
   Genes: Elovl7 or Elovl3

905. Hydroxysteroid 17-Beta Dehydrogenase 2 (n-C20:0CoA)
   proton + nicotinamide adenine dinucleotide phosphate - reduced + 3-oxoicosanoyl-coa <-> nicotinamide adenine dinucleotide phosphate + 3-hydroxyeicosanoyl-coa (4-)  (endoplasmic reticulum)
   Genes: Hsd17b12

906. Hydroxy-Acyl-CoA Dehydrogenase (n-C20:0CoA)
   3-hydroxyeicosanoyl-coa (4-) <-> h2o + trans-2-icosenoyl-CoA(4-)  (endoplasmic reticulum)
   Genes: Hacd3 or Hacd2 or Hacd1 or Hacd4

907. Trans-2,3-Enoyl-CoA Reductase (n-C20:0CoA)
   proton + nicotinamide adenine dinucleotide phosphate - reduced + trans-2-icosenoyl-CoA(4-) <-> nicotinamide adenine dinucleotide phosphate + arachidyl coenzyme a  (endoplasmic reticulum)
   Genes: Tecr or Tecrl

908. fatty-acyl-CoA elongase (n-C22:0CoA)
   proton + arachidyl coenzyme a + malonyl-coa -> co2 + coenzyme a + 3-oxodocosanoyl-coa(4-)  (endoplasmic reticulum)
   Genes: Elovl1 or Elovl7 or Elovl3

909. Hydroxysteroid 17-Beta Dehydrogenase 2 (n-C22:0CoA)
   proton + nicotinamide adenine dinucleotide phosphate - reduced + 3-oxodocosanoyl-coa(4-) <-> nicotinamide adenine dinucleotide phosphate + 3-hydroxydocosanoyl-coa (4-)  (endoplasmic reticulum)
   Genes: Hsd17b12

910. Hydroxy-Acyl-CoA Dehydrogenase (n-C22:0CoA)
   3-hydroxydocosanoyl-coa (4-) <-> h2o + (2e)-docosenoyl coenzyme a  (endoplasmic reticulum)
   Genes: Hacd2 or Hacd1

911. Trans-2,3-Enoyl-CoA Reductase (n-C22:0CoA)
   proton + nicotinamide adenine dinucleotide phosphate - reduced + (2e)-docosenoyl coenzyme a <-> nicotinamide adenine dinucleotide phosphate + docosanoyl coenzyme a  (endoplasmic reticulum)
   Genes: Tecr or Tecrl

912. fatty-acyl-CoA elongase (n-C24:0CoA)
   proton + docosanoyl coenzyme a + malonyl-coa -> co2 + coenzyme a + 3-oxotetracosanoyl-coa  (endoplasmic reticulum)
   Genes: Elovl1 or Elovl7 or Elovl3

913. Hydroxysteroid 17-Beta Dehydrogenase 2 (n-C24:0CoA)
   proton + nicotinamide adenine dinucleotide phosphate - reduced + 3-oxotetracosanoyl-coa <-> nicotinamide adenine dinucleotide phosphate + 3-hydroxytetracosanoyl-coa  (endoplasmic reticulum)
   Genes: Hsd17b12

914. Hydroxy-Acyl-CoA Dehydrogenase (n-C24:0CoA)
   3-hydroxytetracosanoyl-coa <-> h2o + (2e)-tetracosenoyl-coa  (endoplasmic reticulum)
   Genes: Hacd2 or Hacd1

915. Trans-2,3-Enoyl-CoA Reductase (n-C24:0CoA)
   proton + nicotinamide adenine dinucleotide phosphate - reduced + (2e)-tetracosenoyl-coa <-> nicotinamide adenine dinucleotide phosphate + Lignoceroyl coenzyme A  (endoplasmic reticulum)
   Genes: Tecr or Tecrl

916. fatty-acyl-CoA elongase (n-C26:0CoA)
   proton + Lignoceroyl coenzyme A + malonyl-coa -> co2 + coenzyme a + 3 oxohexacosyl coa  (endoplasmic reticulum)
   Genes: Elovl1

917. Hydroxysteroid 17-Beta Dehydrogenase 2 (n-C26:0CoA)
   proton + nicotinamide adenine dinucleotide phosphate - reduced + 3 oxohexacosyl coa <-> nicotinamide adenine dinucleotide phosphate + 3-hydroxyhexacosanoyl coa  (endoplasmic reticulum)
   Genes: Hsd17b12